One subsystem of YL31 (AGStecher/OMM12-Resource), a genome-scale metabolic model of Flavonifractor plautii: 3 reactions and 7 genes.

- 2 Acetyl-CoA <=> CoA + Acetoacetyl-CoA in the cytosol. Acetyl-CoA:acetyl-CoA C-acetyltransferase (EC 2.3.1.16, 2.3.1.9), encoded by QQR04640_1 or QQR05084_1 or QQR07186_1 or QQR07521_1 or QQR07540_1 or QQR07581_1.
- Butyryl-CoA + Acetoacetate <=> Acetoacetyl-CoA + Butyrate in the cytosol. Butanoyl-CoA:acetoacetate CoA-transferase (EC 2.8.3.9), encoded by QQR07583_1.
- Acetyl-CoA + Butyryl-CoA <=> CoA + 3-Oxohexanoyl-CoA in the cytosol. butanoyl-CoA:acetyl-CoA C-butanoyltransferase (EC 2.3.1.9, 2.3.1.16), encoded by QQR04640_1 or QQR07186_1 or QQR07521_1 or QQR07581_1.

Subsystem: acetoacetate degradation (to acetyl CoA)